Homologous recombination - Burkholderia thailandensis E444
KEGG pathway btj03440
Organism: Burkholderia thailandensis E444 (Prokaryotes > Bacteria > Betaproteobacteria > Burkholderia)
Derived from the reference map by orthology, which does not show that the pathway is active here.
Class: Genetic Information Processing > Replication and repair

Homologous recombination (HR) is essential for the accurate repair of DNA double-strand breaks (DSBs), potentially lethal lesions. HR takes place in the late S-G2 phase of the cell cycle and involves the generation of a single-stranded region of DNA, followed by strand invasion, formation of a Holliday junction, DNA synthesis using the intact strand as a template, branch migration and resolution. It is investigated that RecA/Rad51 family proteins play a central role. The breast cancer susceptibility protein Brca2 and the RecQ helicase BLM (Bloom syndrome mutated) are tumor suppressors that maintain genome integrity, at least in part, through HR.

Genes:
- recJ (BTJ_290): single-stranded-DNA-specific exonuclease RecJ [K07462; EC 3.1.-.-]
- ssb (BTJ_1965): single-stranded DNA-binding protein [K03111]
- recO (BTJ_128): DNA repair protein RecO [K03584]
- recR (BTJ_658): recombination protein RecR [K06187]
- recA (BTJ_1783): protein RecA [K03553]
- polA (BTJ_4932): DNA polymerase I family protein [K02335; EC 2.7.7.7]
- ruvA (BTJ_3010): Holliday junction DNA helicase RuvA [K03550]
- ruvB (BTJ_3009): Holliday junction DNA helicase RuvB [K03551; EC 5.6.2.4]
- ruvC (BTJ_3011): crossover junction endodeoxyribonuclease RuvC [K01159; EC 3.1.21.10]
- recG (BTJ_3042): ATP-dependent DNA helicase RecG [K03655; EC 5.6.2.4]
- recB (BTJ_1268): exodeoxyribonuclease V, beta subunit [K03582; EC 3.1.11.5]
- recC (BTJ_1269): exodeoxyribonuclease V, gamma subunit [K03583; EC 3.1.11.5]
- recD (BTJ_1267): exodeoxyribonuclease V, alpha subunit [K03581; EC 3.1.11.5]
- dnaE (BTJ_1427): DNA polymerase III, alpha subunit [K02337; EC 2.7.7.7]
- dnaN (BTJ_2351): DNA polymerase III, beta subunit [K02338; EC 2.7.7.7]
- dnaX (BTJ_656): DNA polymerase III, subunit gamma and tau [K02343; EC 2.7.7.7]
- holA (BTJ_2976): DNA polymerase III, delta subunit [K02340; EC 2.7.7.7]
- holB (BTJ_595): DNA polymerase III, delta' subunit [K02341; EC 2.7.7.7]
- BTJ_3359: exonuclease, DNA polymerase III, epsilon subunit family domain protein [K02342; EC 2.7.7.7]
- dnaQ (BTJ_1205): DNA polymerase III, epsilon subunit [K02342; EC 2.7.7.7]
- BTJ_1599: DNA polymerase III chi subunit, HolC family protein [K02339; EC 2.7.7.7]
- priA (BTJ_2467): primosomal protein N' [K04066; EC 5.6.2.4]
- BTJ_618: putative primosomal replication protein n [K02686]
